PURINE METABOLISM in an organism or community that the file does not name
Subsystem of reduced_model_S9 (LewisLabUCSD/iCHO3K), a genome-scale metabolic model of an organism or community that the file does not name. It holds 38 reactions and 39 genes.

1. ATP/AMP transport, peroxisomal (r0812)
   atp c10h12n5o13p3 [cytosol] + amp c10h12n5o7p [peroxisome] <-> amp c10h12n5o7p [cytosol] + atp c10h12n5o13p3 [peroxisome]
   Genes: Slc25a17

2. EC 4.6.1.2 guanylate cyclase (GuanCyc)
   gtp c10h12n5o14p3 <-> diphosphate + 3',5'-cyclic gmp  (nucleus)
   Genes: LOC100755503 or LOC100760728 or (Gucy1a1 and Gucy1b1) or Npr1 or Npr2

3. Adenosine 5-monophosphate phosphohydrolase (mitochondrial) (r0047), EC 3.1.3.5
   h2o + amp c10h12n5o7p -> phosphate + adenosine  (mitochondrion)
   Genes: Nt5c2 or Nt5c1a or Nt5c3a or Nt5c or Nt5e or Nt5c1b or Nt5m

4. 2',3'-Cyclic AMP 3'-nucleotidohydrolase (lysosomal) (23PDE7pl)
   h2o + 2',3'-Cyclic AMP -> H+ + 3'-amp(2-)  (lysosome)
   Genes: Cnp

5. 3'-nucleotidase (AMP), lysosome (3NTD7l), EC 3.1.3.6
   h2o + 3'-amp(2-) -> phosphate + adenosine  (lysosome)
   Genes: Acp2 or Acp3 or Acp6 or Acp5 or Acp4

6. Adenosine deaminase (ADA), EC 3.5.4.4
   H+ + h2o + adenosine -> ammonium + inosine  (cytosol)
   Genes: Ada

7. purine-nucleoside phosphorylase (Inosine) (PUNP5), EC 2.4.2.1, 2.4.2.15
   phosphate + inosine <-> alpha-d-ribose 1-phosphate + hypoxanthine  (cytosol)
   Genes: Pnp

8. purine-nucleoside phosphorylase (Deoxyinosine) (PUNP6), EC 2.4.2.1, 2.4.2.4
   phosphate + deoxyinosine <-> 2-deoxy-d-ribose 1-phosphate + hypoxanthine  (cytosol)
   Genes: Pnp

9. purine-nucleoside phosphorylase (Deoxyadenosine) (PUNP2), EC 2.4.2.1
   phosphate + deoxyadenosine <-> adenine + 2-deoxy-d-ribose 1-phosphate  (cytosol)
   Genes: Pnp

10. purine-nucleoside phosphorylase (Deoxyguanosine) (PUNP4), EC 2.4.2.1, 2.4.2.4
   phosphate + deoxyguanosine <-> 2-deoxy-d-ribose 1-phosphate + guanine  (cytosol)
   Genes: Pnp

11. purine-nucleoside phosphorylase (Guanosine) (PUNP3), EC 2.4.2.1, 2.4.2.15
   phosphate + guanosine <-> alpha-d-ribose 1-phosphate + guanine  (cytosol)
   Genes: Pnp

12. xanthine oxidase (hypoxanthine) (XAO2), EC 1.17.3.2
   h2o + o2 + hypoxanthine -> hydrogen peroxide + xanthine  (cytosol)
   Genes: Xdh

13. xanthine dehydrogenase (XAND), EC 1.17.1.4
   h2o + NAD+ + xanthine -> H+ + NADH + urate c5h4n4o3  (cytosol)
   Genes: Xdh

14. RE2888 (RE2888C)
   hydrogen peroxide + urate c5h4n4o3 <-> urea ch4n2o + alloxan  (cytosol)
   Genes: Tpo or Prdx6

15. xanthine  oxidase (XAO), EC 1.17.3.2
   h2o + o2 + xanthine -> hydrogen peroxide + urate c5h4n4o3  (cytosol)
   Genes: Xdh

16. Adenosine deaminase, extracellular (ADAe), EC 3.5.4.4
   H+ + h2o + adenosine -> ammonium + inosine  (extracellular space)
   Genes: Ada

17. glutamine phosphoribosyldiphosphate amidotransferase (GLUPRT), EC 2.4.2.14
   h2o + l-glutamine + 5-phospho-alpha-d-ribose 1-diphosphate -> diphosphate + l-glutamate(1-) + 5-phospho-beta-d-ribosylamine  (cytosol)
   Genes: Ppat

18. phosphoribosylglycinamide synthase (PRAGSr), EC 6.3.4.13
   atp c10h12n5o13p3 + glycine + 5-phospho-beta-d-ribosylamine -> H+ + phosphate + adp c10h12n5o10p2 + n1-(5-phospho-d-ribosyl)glycinamide  (cytosol)
   Genes: Gart

19. phosphoribosylglycinamide formyltransferase (GARFT), EC 2.1.2.2
   10-formyltetrahydrofolate + n1-(5-phospho-d-ribosyl)glycinamide -> H+ + 5,6,7,8-tetrahydrofolate + n2-formyl-n1-(5-phospho-d-ribosyl)glycinamide  (cytosol)
   Genes: Gart

20. phosphoribosylformylglycinamidine synthase (PRFGS), EC 6.3.5.3
   atp c10h12n5o13p3 + h2o + l-glutamine + n2-formyl-n1-(5-phospho-d-ribosyl)glycinamide -> H+ + l-glutamate(1-) + phosphate + adp c10h12n5o10p2 + 2-(formamido)-n1-(5-phospho-d-ribosyl)acetamidine  (cytosol)
   Genes: Pfas

21. 2-(Formamido)-N1-(5-phosphoribosyl)acetamidine cyclo-ligase (ADP-forming) Purine metabolism EC:6.3.3.1 (PRAIS)
   atp c10h12n5o13p3 + 2-(formamido)-n1-(5-phospho-d-ribosyl)acetamidine -> 2 H+ + phosphate + adp c10h12n5o10p2 + 5-amino-1-(5-phospho-d-ribosyl)imidazole  (cytosol)
   Genes: Gart

22. phosphoribosylaminoimidazole carboxylase (AIRCr), EC 4.1.1.21
   co2 + 5-amino-1-(5-phospho-d-ribosyl)imidazole <-> H+ + 5-amino-1-(5-phospho-d-ribosyl)imidazole-4-carboxylate  (cytosol)
   Genes: Paics

23. phosphoribosylaminoimidazolesuccinocarboxamide synthase (PRASCS)
   l-aspartate(1-) + atp c10h12n5o13p3 + 5-amino-1-(5-phospho-d-ribosyl)imidazole-4-carboxylate <-> H+ + phosphate + adp c10h12n5o10p2 + (s)-2-[5-amino-1-(5-phospho-d-ribosyl)imidazole-4-carboxamido]succinate  (cytosol)
   Genes: Paics

24. adenylosuccinate lyase (ADSL2)
   (s)-2-[5-amino-1-(5-phospho-d-ribosyl)imidazole-4-carboxamido]succinate -> fumarate + 5-amino-1-(5-phospho-d-ribosyl)imidazole-4-carboxamide  (cytosol)
   Genes: Adsl

25. phosphoribosylaminoimidazolecarboxamide formyltransferase (AICART), EC 2.1.2.3
   5-amino-1-(5-phospho-d-ribosyl)imidazole-4-carboxamide + 10-formyltetrahydrofolate <-> 5,6,7,8-tetrahydrofolate + 5-formamido-1-(5-phospho-d-ribosyl)imidazole-4-carboxamide  (cytosol)
   Genes: Atic

26. IMP cyclohydrolase (IMPC), EC 2.1.2.3, 3.5.4.10
   5-formamido-1-(5-phospho-d-ribosyl)imidazole-4-carboxamide -> h2o + imp c10h11n4o8p  (cytosol)
   Genes: Atic

27. 5'-nucleotidase (IMP) (NTD11), EC 3.1.3.5, 3.1.3.99
   h2o + imp c10h11n4o8p -> phosphate + inosine  (cytosol)
   Genes: Nt5c2 or Nt5c1b or Nt5c1a or Nt5c3a or Nt5e

28. NADH:Guanosine-5-Phosphate Oxidoreductase (Deaminating) (r0276)
   ammonium + NADP+ + imp c10h11n4o8p <-> 2 H+ + NADPH + gmp c10h12n5o8p  (cytosol)
   Genes: Gmpr2 or Gmpr

29. 5'-nucleotidase (dAMP), lysosome (NTD6l), EC 3.1.3.5, 3.1.3.89
   h2o + damp(2-) -> phosphate + 2-deoxyadenosine  (lysosome)
   Genes: Acp2 or Acp3 or Acp6 or Acp5

30. 5'-nucleotidase (AMP), lysosome (NTD7l), EC 3.1.3.5
   h2o + amp c10h12n5o7p -> phosphate + adenosine  (lysosome)
   Genes: Acp2 or Acp3 or Acp6 or Acp5

31. 5'-nucleotidase (dGMP), lysosomal (NTD8l), EC 3.1.3.5, 3.1.3.89
   h2o + DGMP -> phosphate + deoxyguanosine  (lysosome)
   Genes: Acp2 or Acp3 or Acp6 or Acp5

32. 5'-nucleotidase (GMP), lysosome (NTD9l), EC 3.1.3.5
   h2o + gmp c10h12n5o8p -> phosphate + guanosine  (lysosome)
   Genes: Acp2 or Acp3 or Acp6 or Acp5

33. Pyrophosphate phosphohydrolase EC:3.6.1.1 (r0009)
   h2o + diphosphate -> H+ + 2 phosphate  (peroxisome)
   Genes: Ppa1 or Lhpp or LOC100756805

34. AMP:pyrophosphate phosphoribosyltransferase Purine metabolism EC:2.4.2.7 (r0051), EC 2.4.2.8
   diphosphate + amp c10h12n5o7p <-> adenine + 5-phospho-alpha-d-ribose 1-diphosphate  (extracellular space)
   Genes: Hprt1 and Aprt

35. Guanosine 5-triphosphate pyrophosphohydrolase Purine metabolism EC:3.6.1.19 (r0119)
   h2o + gtp c10h12n5o14p3 -> H+ + diphosphate + gmp c10h12n5o8p  (cytosol)
   Genes: Itpa

36. xanthine oxidase (XAO2x), EC 1.17.3.2
   h2o + o2 + hypoxanthine -> hydrogen peroxide + xanthine  (peroxisome)
   Genes: Xdh

37. xanthine dehydrogenase, peroxisomal (XANDp), EC 1.17.1.4
   h2o + NAD+ + xanthine -> H+ + NADH + urate c5h4n4o3  (peroxisome)
   Genes: Xdh

38. xanthine oxidase,peroxisomal (XAOx), EC 1.17.3.2
   h2o + o2 + xanthine -> hydrogen peroxide + urate c5h4n4o3  (peroxisome)
   Genes: Xdh